Glutathione metabolism in an organism or community that the file does not name
Subsystem of universe_bacteria (cdanielmachado/carveme), a genome-scale metabolic model of an organism or community that the file does not name. It holds 4 reactions.
The model file names no subsystems; reactions are grouped by the subsystem or pathway that their identifiers have in BiGG, VMH, KEGG or MetaCyc, so a group may be only a fragment of its pathway.

reaction | equation | compartment | EC | gene rule | PMID
GTHPe: Glutathione peroxidase | 2 Reduced glutathione + Hydrogen peroxide => Oxidized glutathione + 2 H2O | extracellular space | 1.11.1.9 | - | -
GTHPi: Glutathione peridoxase | 2 Reduced glutathione + Hydrogen peroxide => Oxidized glutathione + 2 H2O | cytosol | 1.11.1.9 | - | -
GTHRDH_syn: Glutathione hydralase (periplasmic) | Reduced glutathione + H2O => Cys Gly + L-Glutamate | cytosol | 3.4.19.13 | - | -
OPAH: 5-Oxoproline amidohydrolase (ATP-hydrolysing) (ir) | 5-Oxoproline + ATP + 2 H2O => ADP + L-Glutamate + H+ + Phosphate | cytosol | 3.5.2.9 | - | -